myb71 (jotech/gapseq): PWY-8086-GS
Organism: an organism or community that the file does not name
17 reactions and 15 genes.

1. (S)-malate:NAD+ oxidoreductase (rxn00248_c0), EC 1.1.1.37
   NAD + L-Malate ⇌ H+ + NADH + Oxaloacetate  (cytosol)
   Genes: MYb71_1_2500

2. (S)-Lactate:NAD+ oxidoreductase (rxn00499_c0), EC 1.1.1.27
   NAD + L-Lactate ⇌ H+ + Pyruvate + NADH  (cytosol)

3. Pyruvate:carbon-dioxide ligase (ADP-forming) (rxn00250_c0), EC 6.4.1.1
   Pyruvate + ATP + H2CO3 → Phosphate + H+ + ADP + Oxaloacetate  (cytosol)
   Genes: MYb71_1_2306

4. (R)-Methylmalonyl-CoA CoA-carbonylmutase (rxn00602_c0), EC 5.4.99.2
   L-methylmalonyl-CoA ⇌ Succinyl-CoA  (cytosol)
   Genes: MYb71_1_1515

5. Propanoyl-CoA: succinate CoA-transferase (rxn09174_c0), EC 2.8.3.27
   Succinate + Propionyl-CoA ⇌ Succinyl-CoA + Propionate  (cytosol)
   Genes: MYb71_1_1371

6. (S)-malate hydro-lyase (fumarate-forming) (rxn00799_c0), EC 4.2.1.2
   L-Malate ⇌ H2O + Fumarate  (cytosol)
   Genes: MYb71_1_1167 or MYb71_2_1716

7. fumarate reductase (rxn08527_c0), EC 1.3.5.1
   Fumarate + Menaquinol 8 → Succinate + Menaquinone 8  (cytosol)
   Genes: MYb71_1_2477

8. fumarate reductase complex (i.e. FRD, involved in anaerobic respiration, repressed in aerobic respiration) (rxn09272_c0), EC 1.3.5.1
   Succinate + Ubiquinone-8 → Fumarate + Ubiquinol-8  (cytosol)
   Genes: MYb71_1_2477

9. fumarate reductase (rxn08528_c0), EC 1.3.5.1
   Fumarate + 2-Demethylmenaquinol 8 → Succinate + 2-Demethylmenaquinone 8  (cytosol)
   Genes: MYb71_1_2477

10. Succinic dehydrogenase (rxn09417_c0), EC 1.3.5.1
   Succinate + Ubiquinone-6 → Fumarate + Ubiquinol-6  (cytosol)
   Genes: MYb71_1_2477

11. fumarate reductase (rxn10619_c0), EC 1.3.5.1
   Fumarate + Menaquinol6 → Succinate + Menaquinone6  (cytosol)
   Genes: MYb71_1_2477

12. succinate dehydrogenase (menaquinol 7:0 proton) (rxn13706_c0), EC 1.3.5.1
   Fumarate [cytosol] + mql7 [extracellular space] ⇌ Succinate [cytosol] + Menaquinone 7 [extracellular space]
   Genes: MYb71_1_2477

13. succinate dehydrogenase (methylmenaquinol 7: 0proton) (rxn13707_c0), EC 1.3.5.1
   Fumarate [cytosol] + methymenaquinol 7 [extracellular space] → Succinate [cytosol] + methylmenaquinone 7 [extracellular space]
   Genes: MYb71_1_2477

14. Methylmalonyl-CoA epimerase (rxn01996_c0), EC 5.1.99.1
   L-methylmalonyl-CoA ⇌ D-methylmalonyl-CoA  (cytosol)
   Genes: MYb71_1_1035

15. 3-Mercaptolactate:NAD+ oxidoreductase (rxn02228_c0), EC 1.1.1.27
   NAD + 3-Mercaptolactate ⇌ H+ + NADH + Mercaptopyruvate  (cytosol)

16. 3-(3,5-Diiodo-4-hydroxyphenyl)lactate:NAD+ oxidoreductase (rxn02459_c0), EC 1.1.1.37
   NAD + 3-(3,5-Diiodo-4-hydroxyphenyl)lactate ⇌ H+ + NADH + 3,5-Diiodo-4-hydroxyphenylpyruvate  (cytosol)
   Genes: MYb71_1_2500

17. methylmalonyl-CoA carboxy-lyase (rxn15539_c0), EC 4.1.1.9
   H+ + L-methylmalonyl-CoA → CO2 + Propionyl-CoA  (cytosol)
   Genes: MYb71_1_1513 or MYb71_1_34 or MYb71_1_1068 or MYb71_1_309 or MYb71_1_509 or MYb71_1_622 or MYb71_2_63